output_orthofinder_from_ec042 (PaulineGHG/aucomana): folate polyglutamylation
Organism: an organism or community that the file does not name
4 reactions and 2 genes.

1. bifunctional FolC protein [includes: folylpolyglutamate synthase; dihydrofolate synthase]
   ATP + a tetrahydrofolate + L-glutamate -> a tetrahydrofolate + ADP + phosphate  (cytosol)
   Genes: SF2391

2. serine hydroxymethyltransferase
   L-serine + a tetrahydrofolate <-> a 5,10-methylenetetrahydrofolate + glycine + H2O  (cytosol)
   Genes: SF2598

3. bifunctional FolC protein [includes: folylpolyglutamate synthase; dihydrofolate synthase]
   a 5,10-methylenetetrahydrofolate + L-glutamate + ATP -> a 5,10-methylenetetrahydrofolate + ADP + phosphate  (cytosol)
   Genes: SF2391

4. bifunctional FolC protein [includes: folylpolyglutamate synthase; dihydrofolate synthase]
   an N10-formyltetrahydrofolate + L-glutamate + ATP -> an N10-formyltetrahydrofolate + ADP + phosphate  (cytosol)
   Genes: SF2391